A KEGG organism pathway
Organism: Leptospira borgpetersenii JB197 (Prokaryotes > Bacteria > Spirochaetota > Leptospira)
Genes are placed on KEGG's reference pathway by orthology. The organism may not use every step.

[Genes]
  LBJ_1856: Endonuclease III related protein [K10773; EC 3.2.2.-, 4.2.99.18]
  ung (LBJ_0598): Uracil-DNA glycosylase [K03648; EC 3.2.2.27]
  mutY (LBJ_1296): A/G-specific DNA glycosylase [K03575; EC 3.2.2.31]
  alkA (LBJ_0662): DNA-3-methyladenine glycosylase II [K01247; EC 3.2.2.21]
  LBJ_2712: Uracil-DNA glycosylase [K21929; EC 3.2.2.27]
  xthA (LBJ_1669): Exodeoxyribonuclease III [K01142; EC 3.1.11.2]
  polA (LBJ_2564): DNA-directed DNA polymerase [K02335; EC 2.7.7.7]
  recJ (LBJ_1989): Single-stranded DNA-specific exonuclease [K07462; EC 3.1.-.-]
  lig (LBJ_0176): DNA ligase (NAD+) [K01972; EC 6.5.1.2]

The pathway described above: Base excision repair - Leptospira borgpetersenii JB197
KEGG pathway lbj03410
Class: Genetic Information Processing > Replication and repair
